One subsystem of 1496.5105.PATRIC.KEGGprot.bhi (csbl/cdifficile_diet_interactions), a genome-scale metabolic model of an organism or community that the file does not name: 26 reactions and 38 genes.
The model file names no subsystems; reactions are grouped by the subsystem or pathway that their identifiers have in BiGG, VMH, KEGG or MetaCyc, so a group may be only a fragment of its pathway.
The model names genes by KEGG entries, such as cdf:CD630_25150. These are probably homologs, not this organism's own genes.

- 3-Sulfinoalanine + H+ <=> Sulfur dioxide + L-Alanine in the cytosol. 3-Sulfino-L-alanine 4-carboxy-lyase (EC 4.1.1.12), encoded by cdf:CD630_25150.
- 3-Mercaptolactate + NAD <=> Mercaptopyruvate + NADH + H+ in the cytosol. 3-Mercaptolactate:NAD+ oxidoreductase (EC 1.1.1.27), encoded by cdf:CD630_21640.
- Sulfite + Mercaptopyruvate <=> Pyruvate + H2S2O3 in the cytosol. 3-Mercaptopyruvate:cyanide sulfurtransferase (EC 2.8.1.2), encoded by cdf:CD630_15350.
- L-Cystine + H2O <=> Thiocysteine + NH3 + Pyruvate in the cytosol. L-Cystine L-Cysteine-Lyase (Deaminating) (EC 4.4.1.1, 4.4.1.8), encoded by cdc:CD196_2330 or cdf:CD630_34410 or cdf:CD630_26960 or fia:NA23_01565 or cdf:CD630_30290 or cdf:CD630_27330 or cdc:CD196_1806.
- (2R)-2-azaniumyl-4-{[(2R)-2-azaniumyl-2-carboxylatoethyl]sulfanyl}butanoate + H2O => Homocysteine + NH3 + Pyruvate in the cytosol. Beta-cystathionase (EC 4.4.1.8), encoded by cdc:CD196_2330 or cdf:CD630_34410 or cdf:CD630_26960 or fia:NA23_01565 or cdf:CD630_30290 or cdf:CD630_27330 or cdc:CD196_1806.
- Homocysteine + 5-Methyltetrahydrofolate <=> L-Methionine + Tetrahydrofolate in the cytosol. 5-Methyltetrahydrofolate:L-homocysteine S-methyltransferase (EC 2.1.1.13), encoded by eel:EUBELI_01383 or cdf:CD630_35960.
- H2O + L-Methionine => 2-Oxobutyrate + MTTL + NH3 in the cytosol. L-Methionine methanethiol-lyase (deaminating) (EC 4.4.1.11), encoded by cbi:CLJ_B0032 or cdf:CD630_35770.
- 4-methylthio 2-oxobutyrate + L-Glutamate <=> 2-Oxoglutarate + L-Methionine in the cytosol. 2-keto-4-methylthiobutyrate transamination (EC 2.6.1.5, 2.6.1.57), encoded by cdf:CD630_23820 or mdv:C5Q96_00430.
- L-Cysteate + 2-Oxoglutarate <=> 3-Sulfopyruvate + L-Glutamate in the cytosol. L-Cysteate:2-oxoglutarate aminotransferase (EC 2.6.1.1), encoded by cdf:CD630_01070 or pdc:CDIF630_03092 or cdf:CD630_13390.
- 2-Oxoglutarate + 3-Sulfinoalanine <=> 3-Sulfinopyruvate + L-Glutamate in the cytosol. 3-Sulfino-L-Alanine:2-Oxoglutarate Aminotransferase (EC 2.6.1.1), encoded by cdf:CD630_01070 or pdc:CDIF630_03092 or cdf:CD630_13390.
- H2O + ATP + L-Methionine => Phosphate + PPi + S-Adenosyl-L-methionine + H+ in the cytosol. Methionine Adenosyltransferase (EC 2.5.1.6), encoded by cdf:CD630_01300.
- DNA cytosine + S-Adenosyl-L-methionine <=> DNA 5-methylcytosine + S-Adenosyl-homocysteine + H+ in the cytosol. DNA (cytosine-5-)-methyltransferase (EC 2.1.1.37), encoded by rto:RTO_14860 or dsw:QR90_05065 or rhey:FEE42_12115 or kan:IMCC3317_00230.
- H2O + S-Adenosyl-homocysteine <=> Homocysteine + Adenosine in the cytosol. ADENOSYLHOMOCYSTEINASE-RXN (EC 3.3.1.1), encoded by prg:RB151_009590.
- H2O + S-Adenosyl-homocysteine <=> S-Ribosylhomocysteine + Adenine in the cytosol. S-Adenosyl-L-homocysteine homocysteinylribohydrolase (EC 3.2.2.9), encoded by cdf:CD630_26110.
- H2O + 5-Methylthioadenosine <=> 5-Methylthio-D-ribose + Adenine in the cytosol. 5'-methylthioadenosine nucleosidase (EC 3.2.2.16, 3.2.2.9), encoded by cdf:CD630_26110.
- S-Ribosylhomocysteine => N-(3-Oxododecanoyl)homoserine lactone + Homocysteine in the cytosol. S-(5-deoxy-D-ribos-5-yl)-L-homocysteine homocysteine-lyase[(4S)-4,5-dihydroxypentan-2,3-dione-forming] (EC 4.4.1.21), encoded by cdf:CD630_35980.
- S-Adenosyl-L-methionine + H+ => CO2 + S-Adenosylmethioninamine in the cytosol. Adenosylmethionine Decarboxylase (EC 4.1.1.50), encoded by cdf:CD630_08890.
- S-Adenosylmethioninamine + Putrescine <=> Spermidine + H+ + 5-Methylthioadenosine in the cytosol. Putrescine Aminopropyltransferase (EC 2.5.1.16), encoded by cdf:CD630_08900.
- Spermine + H+ + 5-Methylthioadenosine <=> Spermidine + S-Adenosylmethioninamine in the cytosol. S-Adenosylmethioninamine:Spermidine 3-Aminopropyltransferase (EC 2.5.1.16, 2.5.1.22), encoded by cdf:CD630_08900.
- L-Homoserine + Succinyl-CoA => O-Succinyl-L-homoserine + CoA in the cytosol. Homoserine O-Succinyltransferase (EC 2.3.1.46), encoded by cdf:CD630_18260.
- Acetyl-CoA + L-Homoserine => O-Acetyl-L-homoserine + CoA in the cytosol. Acetyl-CoA:L-homoserine O-acetyltransferase (EC 2.3.1.31), encoded by cdf:CD630_18260.
- H2S + O-Acetyl-L-homoserine => Acetate + Homocysteine in the cytosol. O-Acetyl-L-Homoserine:Hydrogen Sulfide S-(3-Amino-3-Carboxypropyl)Transferase (EC 2.5.1.49, 4.2.99.10), encoded by cdf:CD630_18250.
- L-Serine <=> Dehydroalanine + H2O in the cytosol. L-Serine hydro-lyase (deaminating) (EC 4.3.1.17), encoded by cdf:CD630_32220.
- Acetyl-CoA + L-Serine <=> CoA + O-Acetyl-L-serine in the cytosol. Serine Acetyltransferase (EC 2.3.1.30), encoded by bsym:CIT39_05030 or cdf:CD630_15950.
- H2S + O-Acetyl-L-serine => Acetate + L-Cysteine in the cytosol. Cysteine Synthase (EC 2.5.1.47, 2.5.1.65), encoded by pfla:Pflav_073950 or cdf:CD630_15940 or cdf:CD630_16650.
- H2O + L-Cysteine => H2S + NH3 + Pyruvate + H+ in the cytosol. L-Cysteine Hydrogen-Sulfide-Lyase (Deaminating; Pyruvate-Forming) (EC 4.1.99.1, 4.4.1.1, 4.4.1.28), encoded by cdc:CD196_2330 or mvu:Metvu_0638 or cdf:CD630_34410 or cdf:CD630_26960 or fia:NA23_01565 or cdf:CD630_30290 or cdf:CD630_27330 or cdc:CD196_1806.

Genes: cdf:CD630_25150, cbi:CLJ_B0032, cdf:CD630_35770, cdf:CD630_21640, cdc:CD196_2330, mvu:Metvu_0638, cdf:CD630_34410, cdf:CD630_26960, fia:NA23_01565, cdf:CD630_30290, cdf:CD630_27330, cdc:CD196_1806, cdf:CD630_18260, cdf:CD630_23820, mdv:C5Q96_00430, pfla:Pflav_073950, cdf:CD630_15940, cdf:CD630_16650, cdf:CD630_32220, eel:EUBELI_01383, cdf:CD630_35960, bsym:CIT39_05030, cdf:CD630_15950, cdf:CD630_35980, cdf:CD630_01070, pdc:CDIF630_03092, cdf:CD630_13390, prg:RB151_009590, rto:RTO_14860, dsw:QR90_05065, rhey:FEE42_12115, kan:IMCC3317_00230, cdf:CD630_01300, cdf:CD630_18250, cdf:CD630_08900, cdf:CD630_15350, cdf:CD630_08890, cdf:CD630_26110

Subsystem: Cysteine and methionine metabolism